glucosinolate biosynthesis from dihomomethionine in an organism or community that the file does not name
Subsystem of 374_genome (pavan-kumar-s/community_modelling), a genome-scale metabolic model of an organism or community that the file does not name. It holds 7 reactions and 4 genes.

1. L-Cysteine hydrogen-sulfide-lyase (deaminating; pyruvate-forming), EC 4.4.1.13, 4.4.1.6, 4.4.1.8
   H2O + L-Cysteine -> H+ + NH3 + Pyruvate + H2S  (cytosol)
   Genes: NODE_1_537906_536845 or NODE_2_208212_206974 or NODE_2_359248_357947 or NODE_3_63596_62379
   KEGG R00782; MetaNetX MNXR96994

2. L-Cystine L-Cysteine-lyase (deaminating), EC 4.4.1.13, 4.4.1.6, 4.4.1.8
   H2O + L-Cystine <-> NH3 + Pyruvate + Thiocysteine  (cytosol)
   Genes: NODE_1_537906_536845 or NODE_2_208212_206974 or NODE_2_359248_357947 or NODE_3_63596_62379
   KEGG R02408; MetaNetX MNXR96943

3. Cystathionine L-homocysteine-lyase (deaminating), EC 4.4.1.13, 4.4.1.6, 4.4.1.8
   H2O + Cystathionine -> NH3 + Pyruvate + Homocysteine  (cytosol)
   Genes: NODE_1_537906_536845 or NODE_2_208212_206974 or NODE_2_359248_357947 or NODE_3_63596_62379

4. Selenocystathionine L-homocysteine-lyase (deaminating), EC 4.4.1.13, 4.4.1.6, 4.4.1.8
   H2O + Selenocystathionine -> NH3 + Pyruvate + Selenohomocysteine  (cytosol)
   Genes: NODE_1_537906_536845 or NODE_2_208212_206974 or NODE_2_359248_357947 or NODE_3_63596_62379
   KEGG R04941; MetaNetX MNXR104316

5. S-Alkyl-L-cysteine alkylthiol-lyase (deaminating), EC 4.4.1.13, 4.4.1.6, 4.4.1.8
   H2O + H+ + S-Alkyl-L-cysteine -> NH3 + Pyruvate + Alkyl thiol  (cytosol)
   Genes: NODE_1_537906_536845 or NODE_2_208212_206974 or NODE_2_359248_357947 or NODE_3_63596_62379
   KEGG R02953; MetaNetX MNXR107849

6. RS-CH2-CH(NH3+)COO- thiol-lyase (deaminating), EC 4.4.1.13, 4.4.1.6, 4.4.1.8
   H2O + H+ + S-Aryl-L-cysteine -> NH3 + Pyruvate + RSH  (cytosol)
   Genes: NODE_1_537906_536845 or NODE_2_208212_206974 or NODE_2_359248_357947 or NODE_3_63596_62379
   KEGG R03528; MetaNetX MNXR108231

7. L-cystathionine L-homocysteine-lyase (deaminating; pyruvate-forming), EC 4.4.1.13, 4.4.1.6, 4.4.1.8
   H2O + (2R)-2-azaniumyl-4-{[(2R)-2-azaniumyl-2-carboxylatoethyl]sulfanyl}butanoate -> NH3 + Pyruvate + Homocysteine  (cytosol)
   Genes: NODE_1_537906_536845 or NODE_2_208212_206974 or NODE_2_359248_357947 or NODE_3_63596_62379

Genes: NODE_1_537906_536845, NODE_2_208212_206974, NODE_2_359248_357947, NODE_3_63596_62379